Cardiolipin Biosynthesis CL(i-14:0/18:2(9Z,11Z)/a-21:0/a-25:0) (SMP0702880)

Organism: Rattus norvegicus
Category: Metabolite Pathway / Metabolic
Propagated by homology from SMP0242310

Description:
Cardiolipin (CL) is an important component of the inner mitochondrial membrane where it constitutes about 20% of the total lipid composition. It is essential for the optimal function of numerous enzymes that are involved in mitochondrial energy metabolism (Wikipedia). Cardiolipin biosynthesis occurs mainly in the mitochondria, but there also exists an alternative synthesis route for CDP-diacylglycerol that takes place in the endoplasmic reticulum. This second route may supplement this pathway. All membrane-localized enzymes are coloured dark green in the image. First, dihydroxyacetone phosphate (or glycerone phosphate) from glycolysis is used by the cytosolic enzyme glycerol-3-phosphate dehydrogenase [NAD(+)] to synthesize sn-glycerol 3-phosphate. Second, the mitochondrial outer membrane enzyme glycerol-3-phosphate acyltransferase esterifies an acyl-group to the sn-1 position of sn-glycerol 3-phosphate to form 1-acyl-sn-glycerol 3-phosphate (lysophosphatidic acid or LPA). Third, the enzyme 1-acyl-sn-glycerol-3-phosphate acyltransferase converts LPA into phosphatidic acid (PA or 1,2-diacyl-sn-glycerol 3-phosphate) by esterifying an acyl-group to the sn-2 position of the glycerol backbone. PA is then transferred to the inner mitochondrial membrane to continue cardiolipin synthesis. Fourth, magnesium-dependent phosphatidate cytidylyltransferase catalyzes the conversion of PA into CDP-diacylglycerol. Fifth, CDP-diacylglycerol--glycerol-3-phosphate 3-phosphatidyltransferase synthesizes phosphatidylglycerophosphate (PGP). Sixth, phosphatidylglycerophosphatase and protein-tyrosine phosphatase dephosphorylates PGP to form phosphatidylglycerol (PG). Last, cardiolipin synthase catalyzes the synthesis of cardiolipin by transferring a phosphatidyl group from a second CDP-diacylglycerol to PG. It requires a divalent metal cation cofactor.

References:
PMID 15057822, PMID 22673903, PMID 15489334, PMID 15632090